AGORA2 Staphylococcus aureus M0571: Biotin metabolism
Organism: Staphylococcus aureus M0571
4 reactions and 5 genes.

- L-alanine + H+ + Pimeloyl-CoA <-> 8-Amino-7-oxononanoate + CO2 + CoA in the cytosol. 8-amino-7-oxononanoate synthase (EC 2.3.1.47), no gene assigned.
- 8-Amino-7-oxononanoate + S-Adenosyl-L-methionine <-> S-Adenosyl-4-methylthio-2-oxobutanoate + 7,8-Diaminononanoate in the cytosol. adenosylmethionine-8-amino-7-oxononanoate transaminase (EC 2.6.1.62), encoded by 1158536.3.746.peg.
- Holocarboxylase (biotin covalent bound to Lys residue of apoC) + ATP + Bicarbonate -> ADP + Carboxybiotin-carboxyl-carrier protein + H+ + phosphate in the cytosol. biotin-carboxyl-carrier-protein:carbon-dioxide ligase (ADP-forming), encoded by UIK_RS16600 and UIK_RS17245 and UIK_RS17240 and unknown gene.
- S-Adenosyl-L-methionine + Dethiobiotin + Sulfur -> Biotin + 5-Deoxyadenosine + H+ + L-methionine in the cytosol. Biotin synthase (EC 2.8.1.6), encoded by 1158536.3.745.peg.

Genes: 1158536.3.746.peg, UIK_RS16600, UIK_RS17245, UIK_RS17240, 1158536.3.745.peg